Cardiolipin Biosynthesis CL(18:1(9Z)/18:0/18:2(9Z,12Z)/22:5(7Z,10Z,13Z,16Z,19Z)) (SMP0652591)

Organism: Rattus norvegicus
Category: Metabolite Pathway / Metabolic
Propagated by homology from SMP0214473

Summary
Cardiolipin (CL) is an important component of the inner mitochondrial membrane where it constitutes about 20% of the total lipid composition. It is essential for the optimal function of numerous enzymes that are involved in mitochondrial energy metabolism (Wikipedia). Cardiolipin biosynthesis occurs mainly in the mitochondria, but there also exists an alternative synthesis route for CDP-diacylglycerol that takes place in the endoplasmic reticulum. This second route may supplement this pathway. All membrane-localized enzymes are coloured dark green in the image. First, dihydroxyacetone phosphate (or glycerone phosphate) from glycolysis is used by the cytosolic enzyme glycerol-3-phosphate dehydrogenase [NAD(+)] to synthesize sn-glycerol 3-phosphate. Second, the mitochondrial outer membrane enzyme glycerol-3-phosphate acyltransferase esterifies an acyl-group to the sn-1 position of sn-glycerol 3-phosphate to form 1-acyl-sn-glycerol 3-phosphate (lysophosphatidic acid or LPA). Third, the enzyme 1-acyl-sn-glycerol-3-phosphate acyltransferase converts LPA into phosphatidic acid (PA or 1,2-diacyl-sn-glycerol 3-phosphate) by esterifying an acyl-group to the sn-2 position of the glycerol backbone. PA is then transferred to the inner mitochondrial membrane to continue cardiolipin synthesis. Fourth, magnesium-dependent phosphatidate cytidylyltransferase catalyzes the conversion of PA into CDP-diacylglycerol. Fifth, CDP-diacylglycerol--glycerol-3-phosphate 3-phosphatidyltransferase synthesizes phosphatidylglycerophosphate (PGP). Sixth, phosphatidylglycerophosphatase and protein-tyrosine phosphatase dephosphorylates PGP to form phosphatidylglycerol (PG). Last, cardiolipin synthase catalyzes the synthesis of cardiolipin by transferring a phosphatidyl group from a second CDP-diacylglycerol to PG. It requires a divalent metal cation cofactor.

References
PMID 15057822, PMID 22673903, PMID 15489334, PMID 15632090